CMP-legionaminate biosynthesis I in an organism or community that the file does not name
Subsystem of GCA_900447045.1 (dienerlab/2026_strain_course), a genome-scale metabolic model of an organism or community that the file does not name. It holds 3 reactions and 2 genes.

1. L-glutamine:D-fructose-6-phosphate isomerase (deaminating) (rxn00555_c0), EC 2.6.1.16
   L-Glutamine + D-fructose-6-phosphate ⇌ L-Glutamate + D-Glucosamine phosphate  (cytosol)
   Genes: UAWH01000014_1_121

2. L-glutamine:D-fructose-6-phosphate isomerase (deaminating) (rxn15064_c0), EC 2.6.1.16
   L-Glutamine + 6-O-phosphonato-beta-D-fructofuranose ⇌ L-Glutamate + D-Glucosamine phosphate  (cytosol)
   Genes: UAWH01000014_1_121

3. D-Glucosamine 1-phosphate 1,6-phosphomutase (rxn01485_c0), EC 5.4.2.10
   D-Glucosamine1-phosphate ⇌ D-Glucosamine phosphate  (cytosol)
   Genes: UAWH01000014_1_107

Genes: UAWH01000014_1_121, UAWH01000014_1_107